One subsystem of Clostridium difficile 630 (csbl/Jenior_CdifficileGENRE_2021), a genome-scale metabolic model of Clostridioides difficile 630: 8 reactions and 8 genes.
The model file names no subsystems; reactions are grouped by the subsystem or pathway that their identifiers have in BiGG, VMH, KEGG or MetaCyc, so a group may be only a fragment of its pathway.

1. D-ribulose 5-phosphate formate-lyase (L-3,4-dihydroxybutan-2-one 4-phosphate-forming), EC 4.1.99.12
   D-Ribulose5-phosphate → Formate + H+ + 3-4-dihydroxy-2-butanone4-phosphate  (cytosol)
   Genes: 272563_._8_._peg_._1776 and 272563_._8_._peg_._1776

2. 5-amino-6-(D-ribitylamino)uracil butanedionetransferase, EC 2.5.1.78
   4--1-D-Ribitylamino-5-aminouracil + 3-4-dihydroxy-2-butanone4-phosphate ⇌ 2 H2O + Phosphate + H+ + 6-7-Dimethyl-8--1-D-ribityllumazine  (cytosol)
   Genes: 272563_._8_._peg_._1775

3. 6,7-Dimethyl-8-(1-D-ribityl)lumazine:6,7-dimethyl-8-(1-D-ribityl)lumazine 2,3-butanediyltransferase, EC 2.5.1.9
   H+ + 2 6-7-Dimethyl-8--1-D-ribityllumazine → Riboflavin + 4--1-D-Ribitylamino-5-aminouracil  (cytosol)
   Genes: 272563_._8_._peg_._1777

4. ATP:riboflavin 5'-phosphotransferase, EC 2.7.1.26
   ATP + Riboflavin ⇌ ADP + FMN + H+  (cytosol)
   Genes: 272563_._8_._peg_._1382 and 272563_._8_._peg_._1382

5. ATP:FMN adenylyltransferase, EC 2.7.7.2
   ATP + FMN → PPi + FAD  (cytosol)
   Genes: 272563_._8_._peg_._1382 and 272563_._8_._peg_._1382

6. GTP 7,8-8,9-dihydrolase (diphosphate-forming), EC 3.5.4.25
   3 H2O + GTP → PPi + Formate + 3 H+ + 2,5-Diamino-6-(5'-phosphoribosylamino)-4-pyrimidineone  (cytosol)
   Genes: 272563_._8_._peg_._1776

7. 2,5-Diamino-6-hydroxy-4-(5-phosphoribosylamino)-pyrimidine 2-aminohydrolase, EC 3.5.4.26
   H2O + H+ + 2,5-Diamino-6-(5'-phosphoribosylamino)-4-pyrimidineone → NH3 + 5-Amino-6--5-phosphoribosylaminouracil  (cytosol)
   Genes: (272563_._8_._peg_._1778 and 272563_._8_._peg_._1778) or (272563_._8_._peg_._1740 or 272563_._8_._peg_._2189 or 272563_._8_._peg_._3332)

8. 5-amino-6-(5-phosphoribitylamino)uracil:NADP+ 1'-oxidoreductase, EC 1.1.1.193
   NADP + 5-Amino-6--5-phosphoribitylaminouracil ⇌ NADPH + H+ + 5-Amino-6--5-phosphoribosylaminouracil  (cytosol)
   Genes: 272563_._8_._peg_._1778 or 272563_._8_._peg_._1778

Subsystem: Riboflavin metabolism